Reactions with no subsystem in Lacticaseibacillus rhamnosus (part 1 of 2)
Subsystem of Lactobacillus rhamnosus strain LRB (Tjmoutinho/Lactobacillus), a genome-scale metabolic model of Lacticaseibacillus rhamnosus. It holds 299 reactions and 229 genes.

1. N-Acyl-L-aspartate amidohydrolase, EC 3.5.1.15
   H2O + N-Acyl-L-aspartate <=> L-Aspartate + Carboxylic acid  (cytosol)
   Genes: 47715_._206_._peg_._2595

2. aminopeptidase, EC 3.4.13.18
   H2O + gly-asp-L <=> Glycine + L-Aspartate  (cytosol)
   Genes: 47715_._206_._peg_._735 or (47715_._206_._peg_._1436 or 47715_._206_._peg_._72)

3. Gly-Phe aminopeptidase, EC 3.4.11.2
   H2O + Gly-Phe <=> Glycine + L-Phenylalanine  (cytosol)
   Genes: 47715_._206_._peg_._735 or (47715_._206_._peg_._1436 or 47715_._206_._peg_._72)

4. aminopeptidase, EC 3.4.13.18
   H2O + L-alanylglycine <=> Glycine + L-Alanine  (cytosol)
   Genes: 47715_._206_._peg_._735 or (47715_._206_._peg_._1436 or 47715_._206_._peg_._72)

5. Gly-Try aminopeptidase, EC 3.4.11.2
   H2O + Gly-Tyr <=> Glycine + L-Tyrosine  (cytosol)
   Genes: 47715_._206_._peg_._735 or (47715_._206_._peg_._1436 or 47715_._206_._peg_._72)

6. aminopeptidase, EC 3.4.13.18
   H2O + Gly-Gln <=> Glycine + L-Glutamine  (cytosol)
   Genes: 47715_._206_._peg_._735 or (47715_._206_._peg_._1436 or 47715_._206_._peg_._72)

7. Gly-Cys aminopeptidase, EC 3.4.11.2
   H2O + Gly-Cys <=> Glycine + L-Cysteine  (cytosol)
   Genes: 47715_._206_._peg_._735 or (47715_._206_._peg_._1436 or 47715_._206_._peg_._72)

8. methionyl aminopeptidase
   H2O + gly-glu-L <=> L-Glutamate + Glycine  (cytosol)
   Genes: 47715_._206_._peg_._735 or (47715_._206_._peg_._1436 or 47715_._206_._peg_._72)

9. 10-Formyltetrahydrofolate:L-glutamate ligase (ADP-forming), EC 6.3.2.12, 6.3.2.17
   ATP + L-Glutamate + 10-Formyltetrahydrofolate => ADP + Phosphate + H+ + 10-Formyl-THF-L-glutamate  (cytosol)
   Genes: 47715_._206_._peg_._972 and 47715_._206_._peg_._972

10. methionyl aminopeptidase
   H2O + ala-L-glu-L <=> L-Glutamate + L-Alanine  (cytosol)
   Genes: 47715_._206_._peg_._735 or (47715_._206_._peg_._1436 or 47715_._206_._peg_._72)

11. 4-Hydroxy-L-glutamate:2-oxoglutarate aminotransferase, EC 2.6.1.23
   2-Oxoglutarate + 4-Hydroxy-L-glutamate <=> L-Glutamate + 4-Hydroxy-2-oxoglutarate  (cytosol)
   Genes: 47715_._206_._peg_._1222 or 47715_._206_._peg_._71

12. ATP:L-glutamate 1-phosphotransferase, EC 2.7.2.13
   ATP + L-Glutamate + H+ <=> ADP + L-Glutamyl 1-phosphate  (cytosol)
   Genes: 47715_._206_._peg_._610

13. GramPositiveBiomass auto biomass
   41.2914 ATP + 0.00793966 NAD + 0.00793966 NADP + 0.00793966 CoA + 0.00793966 FAD + 0.00793966 Pyridoxal phosphate + 0.00793966 S-Adenosyl-L-methionine + 0.261005 L-Glutamate + 0.00793966 Heme + 0.00793966 Mn2+ + 0.409331 Glycine + 0.00793966 Zn2+ + 0.267561 L-Alanine + 0.0424026 GTP + 0.323695 L-Lysine + 0.148326 L-Aspartate + 0.00793966 GSH + 0.00793966 Sulfate + 0.193398 L-Arginine + 0.0261242 CTP + 0.261005 L-Glutamine + 0.216753 L-Serine + 0.00793966 TPP + 0.00793966 Cu2+ + 0.113498 L-Methionine + 0.0282247 UTP + 0.00793966 Ca2+ + 0.0544956 L-Tryptophan + 0.176189 L-Phenylalanine + 41.257 H+ + 0.11104 L-Tyrosine + 0.056954 L-Cysteine + 0.00793966 Tetrahydrofolate + 0.00793966 Cl- + 0.34746 L-Leucine + 0.0143025 dATP + 0.00793966 Putrescine + 0.0819482 L-Histidine + 0.161028 L-Proline + 0.148326 L-Asparagine + 0.00793966 Co2+ + 0.307716 L-Valine + 0.186842 L-Threonine + 0.00793966 Calomide + 0.00793966 10-Formyltetrahydrofolate + 0.00793966 K+ + 0.00793966 Riboflavin + 0.0125718 dGTP + 0.00793966 Mg + 0.00793966 Spermidine + 0.270429 L-Isoleucine + 0.00793966 5-Methyltetrahydrofolate + 0.0125718 dCTP + 0.0143025 TTP + 0.00793966 Siroheme + 0.00180606 Bactoprenyl diphosphate + 0.00793966 Fe2+ + 0.00793966 fe3 + 0.00180606 tcam + 0.00793966 ACP + 0.00793966 2-Demethylmenaquinone 8 + 0.00793966 Menaquinone 8 + 0.00858713 phosphatidylethanolamine dioctadecanoyl + 0.00858713 Phosphatidylglycerol dioctadecanoyl + 0.00793966 Ubiquinone-8 + 0.00180606 Peptidoglycan polymer (n subunits) + 0.00180606 glycerol teichoic acid (n=45), linked, unsubstituted + 0.00180606 glycerol teichoic acid (n=45), linked, D-ala substituted + 0.00180606 glycerol teichoic acid (n=45), linked, glucose substituted + 0.00858713 Diisoheptadecanoylphosphatidylethanolamine + 0.00858713 Dianteisoheptadecanoylphosphatidylethanolamine + 0.00858713 Diisoheptadecanoylphosphatidylglycerol + 0.00858713 Dianteisoheptadecanoylphosphatidylglycerol + 0.00180606 Stearoyllipoteichoic acid (n=24), linked, unsubstituted + 0.00180606 Isoheptadecanoyllipoteichoic acid (n=24), linked, unsubstituted + 0.00180606 Anteisoheptadecanoyllipoteichoic acid (n=24), linked, unsubstituted + 0.00180606 Stearoyllipoteichoic acid (n=24), linked, glucose substituted + 0.00180606 Isoheptadecanoyllipoteichoic acid (n=24), linked, glucose substituted + 0.00180606 Anteisoheptadecanoyllipoteichoic acid (n=24), linked, glucose substituted + 0.00180606 Stearoyllipoteichoic acid (n=24), linked, N-acetyl-D-glucosamine + 0.00180606 Isoheptadecanoyllipoteichoic acid (n=24), linked, N-acetyl-D-glucosamine + 0.00180606 Anteisoheptadecanoyllipoteichoic acid (n=24), linked, N-acetyl-D-glucosamine + 0.00180606 Stearoyllipoteichoic acid (n=24), linked, D-alanine substituted + 0.00180606 Isoheptadecanoyllipoteichoic acid (n=24), linked, D-alanine substituted + 0.00180606 Anteisoheptadecanoyllipoteichoic acid (n=24), linked, D-alanine substituted + 0.00858713 Stearoylcardiolipin (B. subtilis) + 0.00858713 Isoheptadecanoylcardiolipin (B. subtilis) + 0.00858713 Anteisoheptadecanoylcardiolipin (B. subtilis) + Protein biosynthesis + DNA replication + RNA transcription => 45.354 H2O + 41.257 ADP + 41.2491 Phosphate + 0.184895 PPi + 0.00793966 Dimethylbenzimidazole + 0.00793966 Cobinamide + Biomass + 0.00793966 apo-ACP + 0.00722423 Peptidoglycan polymer (n-1 subunits)  (cytosol)

14. Peptidoglycan subunit synthesis
   Undecaprenyl-diphospho-N-acetylmuramoyl--N-acetylglucosamine-L-ala-D-glu-meso-2-6-diaminopimeloyl-D-ala-D-ala + Peptidoglycan polymer (n-1 subunits) <=> Bactoprenyl diphosphate + Peptidoglycan polymer (n subunits)  (cytosol)
   Genes: 47715_._206_._peg_._1217 or 47715_._206_._peg_._1548 or 47715_._206_._peg_._479 or 47715_._206_._peg_._480

15. Teichoic acid (glucose substituted) export, EC 3.6.3.40
   Prenol-45n teichoic acid-glucose substituted + Peptidoglycan polymer (n-1 subunits) => H+ + Undecaprenylphosphate + glycerol teichoic acid (n=45), linked, glucose substituted  (cytosol)

16. Teichoic acid (D-alanine substituted) export, EC 3.6.3.40
   Prenol-45n teichoic acid-alanine substituted + Peptidoglycan polymer (n-1 subunits) => H+ + Undecaprenylphosphate + glycerol teichoic acid (n=45), linked, D-ala substituted  (cytosol)

17. Teichoic acid (unsubstituted) export, EC 3.6.3.40
   Prenol-45n teichoic acid + Peptidoglycan polymer (n-1 subunits) => H+ + Undecaprenylphosphate + glycerol teichoic acid (n=45), linked, unsubstituted  (cytosol)

18. methionyl aminopeptidase
   H2O + ala-L-Thr-L <=> L-Alanine + L-Threonine  (cytosol)
   Genes: 47715_._206_._peg_._735 or (47715_._206_._peg_._1436 or 47715_._206_._peg_._72)

19. aminopeptidase, EC 3.4.13.18
   H2O + Ala-Gln <=> L-Alanine + L-Glutamine  (cytosol)
   Genes: 47715_._206_._peg_._735 or (47715_._206_._peg_._1436 or 47715_._206_._peg_._72)

20. aminopeptidase, EC 3.4.13.18
   H2O + ala-L-asp-L <=> L-Alanine + L-Aspartate  (cytosol)
   Genes: 47715_._206_._peg_._735 or (47715_._206_._peg_._1436 or 47715_._206_._peg_._72)

21. aminopeptidase, EC 3.4.13.18
   H2O + Ala-His <=> L-Alanine + L-Histidine  (cytosol)
   Genes: 47715_._206_._peg_._735 or (47715_._206_._peg_._1436 or 47715_._206_._peg_._72)

22. methionyl aminopeptidase
   H2O + H+ + met-L-ala-L <=> L-Alanine + L-Methionine  (cytosol)
   Genes: 47715_._206_._peg_._735 or (47715_._206_._peg_._1436 or 47715_._206_._peg_._72)

23. aminopeptidase, EC 3.4.13.18
   H2O + Gly-Met <=> Glycine + L-Methionine  (cytosol)
   Genes: 47715_._206_._peg_._735 or (47715_._206_._peg_._1436 or 47715_._206_._peg_._72)

24. Gly-Leu aminopeptidase, EC 3.4.11.2
   H2O + Gly-Leu <=> Glycine + L-Leucine  (cytosol)
   Genes: 47715_._206_._peg_._735 or (47715_._206_._peg_._1436 or 47715_._206_._peg_._72)

25. Glycodeoxycholate amidohydrolase, EC 3.5.1.24
   H2O + Glycodeoxycholate <=> Glycine + Deoxycholate  (cytosol)
   Genes: 47715_._206_._peg_._757

26. methionyl aminopeptidase
   H2O + gly-asn-L <=> Glycine + L-Asparagine  (cytosol)
   Genes: 47715_._206_._peg_._735 or (47715_._206_._peg_._1436 or 47715_._206_._peg_._72)

27. Taurodeoxycholate amidohydrolase, EC 3.5.1.24
   H2O + Taurodeoxycholate <=> Taurine + Deoxycholate  (cytosol)
   Genes: 47715_._206_._peg_._757

28. N(alpha)-Benzyloxycarbonyl-L-leucine urethanehydrolase, EC 3.5.1.64
   H2O + H+ + N(alpha)-Benzyloxycarbonyl-L-leucine <=> CO2 + L-Leucine + Phenylcarbinol  (cytosol)
   Genes: 47715_._206_._peg_._1335

29. L-Histidinol:NAD+ oxidoreductase, EC 1.1.1.23
   H2O + 2 NAD + L-Histidinol <=> 2 NADH + 3 H+ + L-Histidine  (cytosol)
   Genes: 47715_._206_._peg_._1169

30. thiazole phosphate synthesis
   ATP + L-Tyrosine + L-Cysteine + 1-deoxy-D-xylulose5-phosphate => H2O + CO2 + PPi + AMP + L-Alanine + 2 H+ + 4-Methyl-5--2-phosphoethyl-thiazole + 4-Hydroxy-benzylalcohol  (cytosol)
   Genes: 47715_._206_._peg_._1012

31. O-Acylcarnitine acylhydrolase, EC 3.1.1.28
   H2O + O-Acylcarnitine <=> Carboxylic acid + H+ + Carnitine  (cytosol)
   Genes: 47715_._206_._peg_._543

32. Acyl-CoA hydrolase, EC 3.1.2.18, 3.1.2.19, 3.1.2.20
   H2O + Acyl-CoA <=> CoA + Carboxylic acid + 2 H+  (cytosol)
   Genes: 47715_._206_._peg_._1753

33. palmitoyl-lipoteichoic acid synthesis (n=24), linked, glucose substituted, EC 2.4.1.52
   24 UDP-glucose + Palmitoyllipoteichoic acid (n=24), linked, unsubstituted <=> 24 UDP + Palmitoyllipoteichoic acid (n=24), linked, glucose substituted  (cytosol)
   Genes: 47715_._206_._peg_._1326 or 47715_._206_._peg_._1327 or 47715_._206_._peg_._2090 or 47715_._206_._peg_._2091 or 47715_._206_._peg_._68 or 47715_._206_._peg_._69

34. FACOAL160(ISO), EC 6.2.1.3
   ATP + CoA + fa6 => PPi + AMP + fa6coa  (cytosol)
   Genes: 47715_._206_._peg_._2252

35. 14-methyl-pentadecanoyl-ACP:[acyl-carrier-protein] transferase, EC 2.3.1.0
   CoA + 2 H+ + 14-methyl-pentadecanoyl-ACP <=> fa6coa + ACP  (cytosol)
   Genes: 47715_._206_._peg_._1912

36. [Acyl-carrier-protein] acetyltransferase
   CoA + Myristoyl-ACP <=> Myristoyl-CoA + ACP  (cytosol)
   Genes: 47715_._206_._peg_._1912

37. stearyl-ACP:[acyl-carrier-protein] transferase, EC 2.3.1.3
   CoA + H+ + Octodecanoyl-ACP <=> strcoa + ACP  (cytosol)
   Genes: 47715_._206_._peg_._1912

38. 13-methyl-tetra-decanoyl-ACP:[acyl-carrier-protein] transferase, EC 2.3.1.0
   CoA + 2 H+ + 13-methyl-tetra-decanoyl-ACP <=> fa3coa + ACP  (cytosol)
   Genes: 47715_._206_._peg_._1912

39. 2-methylbutanoyl-CoA:[acyl-carrier-protein] transferase, EC 2.3.1.0
   2-Methylbutyryl-CoA + ACP <=> CoA + H+ + 2-methylbutyryl-ACP  (cytosol)
   Genes: 47715_._206_._peg_._1912

40. 4-methyl-3-oxo-hexanoyl-ACP:malonyl-[acyl-carrier-protein] C-acyltransferase (decarboxylating), EC 2.3.1.0
   Malonyl-acyl-carrierprotein- + 2-methylbutyryl-ACP => CO2 + ACP + 4-methyl-3-oxo-hexanoyl-ACP  (cytosol)
   Genes: 47715_._206_._peg_._1910 and 47715_._206_._peg_._1915

41. 2-methylpropionyl-CoA:[acyl-carrier-protein] transferase, EC 2.3.1.0
   Isobutyryl-CoA + ACP <=> CoA + H+ + isobutyryl-ACP  (cytosol)
   Genes: 47715_._206_._peg_._1912

42. 2-methylpropionyl-ACP:malonyl-[acyl-carrier-protein] C-acyltransferase (decarboxylating), EC 2.3.1.0
   Malonyl-acyl-carrierprotein- + isobutyryl-ACP => CO2 + ACP + 4-methyl-3-oxo-pentanoyl-ACP  (cytosol)
   Genes: 47715_._206_._peg_._1910 and 47715_._206_._peg_._1915

43. 14-methyl-hexa-decanoyl-ACP:[acyl-carrier-protein] transferase, EC 2.3.1.0
   CoA + 2 H+ + 14-methyl-hexa-decanoyl-ACP <=> fa12coa + ACP  (cytosol)
   Genes: 47715_._206_._peg_._1912

44. anteisoheptadecanoyl-glycerol-3-phosphate O-acyltransferase, EC 2.3.1.15
   Glycerol-3-phosphate + fa12coa => CoA + 1-anteisoheptadecanoyl-sn-glycerol 3-phosphate  (cytosol)

45. anteisoheptadecanoyl-1-acylglycerol-3-phosphate O-acyltransferase, EC 2.3.1.51
   fa12coa + 1-anteisoheptadecanoyl-sn-glycerol 3-phosphate => CoA + H+ + 1,2-dianteisoheptadecanoyl-sn-glycerol 3-phosphate  (cytosol)

46. anteisoheptadecanoyl-Diacylglycerol kinase, EC 2.7.1.107
   ATP + 1,2-Dianteisoheptadecanoyl-sn-glycerol <=> ADP + 1,2-dianteisoheptadecanoyl-sn-glycerol 3-phosphate  (cytosol)
   Genes: 47715_._206_._peg_._1292

47. anteisoheptadecanoyl-phosphatidate cytidylyltransferase, EC 2.7.7.41
   CTP + 1,2-dianteisoheptadecanoyl-sn-glycerol 3-phosphate <=> PPi + H+ + CDP-1,2-dianteisoheptadecanoylglycerol  (cytosol)
   Genes: 47715_._206_._peg_._1364

48. anteisoheptadecanoyl-CDPdiacylglycerol:sn-glycerol-3-phosphate 3-phosphatidyltransferase, EC 2.7.8.5
   Glycerol-3-phosphate + CDP-1,2-dianteisoheptadecanoylglycerol <=> CMP + Dianteisoheptadecanoylphosphatidylglycerophosphate  (cytosol)
   Genes: 47715_._206_._peg_._559

49. anteisoheptadecanoyl-Phosphatidylglycerophosphate phosphohydrolase, EC 3.1.3.27
   H2O + Dianteisoheptadecanoylphosphatidylglycerophosphate => Phosphate + H+ + Dianteisoheptadecanoylphosphatidylglycerol  (cytosol)

50. anteisoheptadecanoyl-cardiolipin synthase
   2 Dianteisoheptadecanoylphosphatidylglycerol => Glycerol + Anteisoheptadecanoylcardiolipin (B. subtilis)  (cytosol)

51. Glycerophosphodiester phosphodiesterase (Glycerophosphoglycerol), EC 3.1.4.46
   H2O + Glycerophosphoglycerol <=> H+ + Glycerol-3-phosphate + Glycerol  (cytosol)
   Genes: 47715_._206_._peg_._1555 or 47715_._206_._peg_._2597 or 47715_._206_._peg_._484

52. isopentadecanoyl-CDPdiacylglycerol:sn-glycerol-3-phosphate 3-phosphatidyltransferase, EC 2.7.8.5
   Glycerol-3-phosphate + CDP-1,2-diisopentadecanoylglycerol <=> CMP + Diisopentadecanoylphosphatidylglycerophosphate  (cytosol)
   Genes: 47715_._206_._peg_._559

53. anteisopentadecanoyl-CDPdiacylglycerol:sn-glycerol-3-phosphate 3-phosphatidyltransferase, EC 2.7.8.5
   Glycerol-3-phosphate + CDP-1,2-dianteisopentadecanoylglycerol <=> CMP + Dianteisopentadecanoylphosphatidylglycerophosphate  (cytosol)
   Genes: 47715_._206_._peg_._559

54. Phosphatidylglycerol synthase (n-C16:0), EC 2.7.8.5
   Glycerol-3-phosphate + CDP-1,2-dihexadecanoylglycerol <=> CMP + Phosphatidylglycerophosphate dihexadecanoyl  (cytosol)
   Genes: 47715_._206_._peg_._559

55. Phosphatidylglycerol synthase (n-C18:1), EC 2.7.8.5
   Glycerol-3-phosphate + CDP-1,2-dioctadec-11-enoylglycerol <=> CMP + Phosphatidylglycerophosphate dioctadec-11-enoyl  (cytosol)
   Genes: 47715_._206_._peg_._559

56. isohexadecanoyl-CDPdiacylglycerol:sn-glycerol-3-phosphate 3-phosphatidyltransferase, EC 2.7.8.5
   Glycerol-3-phosphate + CDP-1,2-diisohexadecanoylglycerol <=> CMP + Diisohexadecanoylphosphatidylglycerophosphate  (cytosol)
   Genes: 47715_._206_._peg_._559

57. glycerol-3-phosphate dehydrogenase (menaquinone-8), EC 1.1.99.5
   Glycerol-3-phosphate + Menaquinone 8 => Glycerone-phosphate + Menaquinol 8  (cytosol)
   Genes: 47715_._206_._peg_._313

58. Phosphatidylglycerol synthase (n-C18:0), EC 2.7.8.5
   Glycerol-3-phosphate + CDP-1,2-dioctadecanoylglycerol <=> CMP + Phosphatidylglycerophosphate dioctadecanoyl  (cytosol)
   Genes: 47715_._206_._peg_._559

59. Phosphatidylglycerol synthase (n-C14:1), EC 2.7.8.5
   Glycerol-3-phosphate + CDP-1,2-ditetradec-7-enoylglycerol <=> CMP + Phosphatidylglycerophosphate ditetradec-7-enoyl  (cytosol)
   Genes: 47715_._206_._peg_._559

60. Phosphatidylglycerol synthase (n-C14:0), EC 2.7.8.5
   Glycerol-3-phosphate + CDP-1,2-ditetradecanoylglycerol <=> CMP + Phosphatidylglycerophosphate ditetradecanoyl  (cytosol)
   Genes: 47715_._206_._peg_._559

61. isoheptadecanoyl-CDPdiacylglycerol:sn-glycerol-3-phosphate 3-phosphatidyltransferase, EC 2.7.8.5
   Glycerol-3-phosphate + CDP-1,2-diisoheptadecanoylglycerol <=> CMP + Diisoheptadecanoylphosphatidylglycerophosphate  (cytosol)
   Genes: 47715_._206_._peg_._559

62. isoheptadecanoyl-Phosphatidylglycerophosphate phosphohydrolase, EC 3.1.3.27
   H2O + Diisoheptadecanoylphosphatidylglycerophosphate => Phosphate + H+ + Diisoheptadecanoylphosphatidylglycerol  (cytosol)

63. isoheptadecanoyl-cardiolipin synthase
   2 Diisoheptadecanoylphosphatidylglycerol => Glycerol + Isoheptadecanoylcardiolipin (B. subtilis)  (cytosol)

64. isotetradecanoyl-CDPdiacylglycerol:sn-glycerol-3-phosphate 3-phosphatidyltransferase, EC 2.7.8.5
   Glycerol-3-phosphate + CDP-1,2-diisotetradecanoylglycerol <=> CMP + Diisotetradecanoylphosphatidylglycerophosphate  (cytosol)
   Genes: 47715_._206_._peg_._559

65. Phosphatidylglycerol synthase (n-C12:0), EC 2.7.8.5
   Glycerol-3-phosphate + CDP-1,2-didodecanoylglycerol <=> CMP + Phosphatidylglycerophosphate didodecanoyl  (cytosol)
   Genes: 47715_._206_._peg_._559

66. Phosphatidylglycerol synthase (n-C16:1), EC 2.7.8.5
   Glycerol-3-phosphate + CDP-1,2-dihexadec-9-enoylglycerol <=> CMP + Phosphatidylglycerophosphate dihexadec-9-enoyl  (cytosol)
   Genes: 47715_._206_._peg_._559

67. isoheptadecanoyl-glycerol-3-phosphate O-acyltransferase, EC 2.3.1.15
   Glycerol-3-phosphate + fa11coa => CoA + 1-isoheptadecanoyl-sn-glycerol 3-phosphate  (cytosol)

68. isoheptadecanoyl-1-acylglycerol-3-phosphate O-acyltransferase, EC 2.3.1.51
   fa11coa + 1-isoheptadecanoyl-sn-glycerol 3-phosphate => CoA + H+ + 1,2-diisoheptadecanoyl-sn-glycerol 3-phosphate  (cytosol)

69. isoheptadecanoyl-Diacylglycerol kinase, EC 2.7.1.107
   ATP + 1,2-Diisoheptadecanoyl-sn-glycerol <=> ADP + 1,2-diisoheptadecanoyl-sn-glycerol 3-phosphate  (cytosol)
   Genes: 47715_._206_._peg_._1292

70. isoheptadecanoyl-phosphatidate cytidylyltransferase, EC 2.7.7.41
   CTP + 1,2-diisoheptadecanoyl-sn-glycerol 3-phosphate <=> PPi + H+ + CDP-1,2-diisoheptadecanoylglycerol  (cytosol)
   Genes: 47715_._206_._peg_._1364

71. isoheptadecanoyl-CDPdiacylglycerol-serine O-phosphatidyltransferase, EC 2.7.8.8
   L-Serine + CDP-1,2-diisoheptadecanoylglycerol => CMP + 2 H+ + Diisoheptadecanoylphosphatidylserine  (cytosol)

72. isoheptadecanoyl-phosphatidylserine decarboxylase, EC 4.1.1.65
   2 H+ + Diisoheptadecanoylphosphatidylserine => CO2 + Diisoheptadecanoylphosphatidylethanolamine  (cytosol)

73. Lysophospholipase L2 (2-acylglycerophosphotidate, n-C18:0), EC 3.1.1.5
   2 H+ + Glycerol-3-phosphate + ocdca => H2O + 2-octadecanoyl-sn-glycerol 3-phosphate  (cytosol)

74. Phospholipase A1 (phosphatidate, n-C18:0) (periplasm), EC 3.1.1.32
   H+ + ocdca + 2-octadecanoyl-sn-glycerol 3-phosphate => H2O + 1,2-dioctadecanoyl-sn-glycerol 3-phosphate  (cytosol)

75. CDP-diacylglycerol synthetase (n-C18:0), EC 2.7.7.41
   CTP + 1,2-dioctadecanoyl-sn-glycerol 3-phosphate <=> PPi + H+ + CDP-1,2-dioctadecanoylglycerol  (cytosol)
   Genes: 47715_._206_._peg_._1364

76. diacylglycerol kinase (n-C18:0), EC 2.7.1.107
   ATP + 1,2-Diacyl-sn-glycerol dioctadecanoyl <=> ADP + 1,2-dioctadecanoyl-sn-glycerol 3-phosphate  (cytosol)
   Genes: 47715_._206_._peg_._1292

77. anteisoheptadecanoyl-CDPdiacylglycerol-serine O-phosphatidyltransferase, EC 2.7.8.8
   L-Serine + CDP-1,2-dianteisoheptadecanoylglycerol => CMP + 2 H+ + Dianteisoheptadecanoylphosphatidylserine  (cytosol)

78. anteisoheptadecanoyl-phosphatidylserine decarboxylase, EC 4.1.1.65
   2 H+ + Dianteisoheptadecanoylphosphatidylserine => CO2 + Dianteisoheptadecanoylphosphatidylethanolamine  (cytosol)

79. 12-methyl-tetra-decanoyl-ACP:[acyl-carrier-protein] transferase, EC 2.3.1.0
   CoA + 2 H+ + 12-methyl-tetra-decanoyl-ACP <=> fa4coa + ACP  (cytosol)
   Genes: 47715_._206_._peg_._1912

80. 12-methyl-tridecanoyl-ACP:[acyl-carrier-protein] transferase, EC 2.3.1.0
   CoA + 2 H+ + 12-methyl-tridecanoyl-ACP <=> fa1coa + ACP  (cytosol)
   Genes: 47715_._206_._peg_._1912

81. 15-methyl-hexa-decanoyl-ACP:[acyl-carrier-protein] transferase, EC 2.3.1.0
   CoA + 2 H+ + 15-methyl-hexa-decanoyl-ACP <=> fa11coa + ACP  (cytosol)
   Genes: 47715_._206_._peg_._1912

82. 3-methylbutanoyl-CoA:[acyl-carrier-protein] transferase, EC 2.3.1.0
   Isovaleryl-CoA + ACP <=> CoA + H+ + isovaleryl-ACP  (cytosol)
   Genes: 47715_._206_._peg_._1912

83. 3-methylbutanoyl-ACP:malonyl-[acyl-carrier-protein] C-acyltransferase (decarboxylating), EC 2.3.1.0
   Malonyl-acyl-carrierprotein- + isovaleryl-ACP => CO2 + ACP + 5-methyl-3-oxo-hexanoyl-ACP  (cytosol)
   Genes: 47715_._206_._peg_._1910 and 47715_._206_._peg_._1915

84. 5-methyl-3-oxo-hexanoyl-ACP:NADP+ oxidoreductase, EC 1.1.1.0
   NADPH + H+ + 5-methyl-3-oxo-hexanoyl-ACP => NADP + 5-methyl-3-hydroxy-hexanoyl-ACP  (cytosol)

85. 5-methyl-3-hydroxy-hexanoyl-ACP hydro-lyase, EC 4.2.1.0
   5-methyl-3-hydroxy-hexanoyl-ACP => H2O + 5-methyl-trans-hex-2-enoyl-ACP  (cytosol)

86. 5-methyl-trans-hex-2-enoyl-ACP:NADP+ oxidoreductase (A-specific), EC 1.3.1.0
   NADPH + H+ + 5-methyl-trans-hex-2-enoyl-ACP => NADP + 5-methyl-hexanoyl-ACP  (cytosol)

87. 5-methyl-hexanoyl-ACP:malonyl-[acyl-carrier-protein] C-acyltransferase (decarboxylating), EC 2.3.1.0
   Malonyl-acyl-carrierprotein- + 5-methyl-hexanoyl-ACP => CO2 + ACP + 7-methyl-3-oxo-octanoyl-ACP  (cytosol)
   Genes: 47715_._206_._peg_._1910 and 47715_._206_._peg_._1915

88. 7-methyl-3-oxo-octanoyl-ACP:NADP+ oxidoreductase, EC 1.1.1.0
   NADPH + H+ + 7-methyl-3-oxo-octanoyl-ACP => NADP + 7-methyl-3-hydroxy-octanoyl-ACP  (cytosol)

89. 7-methyl-3-hydroxy-octanoyl-ACP hydro-lyase, EC 4.2.1.0
   7-methyl-3-hydroxy-octanoyl-ACP => H2O + 7-methyl-trans-oct-2-enoyl-ACP  (cytosol)

90. 7-methyl-trans-oct-2-enoyl-ACP:NAD+ oxidoreductase (A-specific), EC 1.3.1.0
   NADH + H+ + 7-methyl-trans-oct-2-enoyl-ACP => NAD + 7-methyl-octanoyl-ACP  (cytosol)

91. 7-methyl-octanoyl-ACP:malonyl-[acyl-carrier-protein] C-acyltransferase (decarboxylating), EC 2.3.1.0
   Malonyl-acyl-carrierprotein- + 7-methyl-octanoyl-ACP => CO2 + ACP + 9-methyl-3-oxo-decanoyl-ACP  (cytosol)
   Genes: 47715_._206_._peg_._1910 and 47715_._206_._peg_._1915

92. 9-methyl-3-oxo-decanoyl-ACP:NADP+ oxidoreductase, EC 1.1.1.0
   NADPH + H+ + 9-methyl-3-oxo-decanoyl-ACP => NADP + 9-methyl-3-hydroxy-decanoyl-ACP  (cytosol)

93. 9-methyl-3-hydroxy-decanoyl-ACP hydro-lyase, EC 4.2.1.0
   9-methyl-3-hydroxy-decanoyl-ACP => H2O + 9-methyl-trans-dec-2-enoyl-ACP  (cytosol)

94. 9-methyl-trans-dec-2-enoyl-ACP:NAD+ oxidoreductase (A-specific), EC 1.3.1.0
   NADH + H+ + 9-methyl-trans-dec-2-enoyl-ACP => NAD + 9-methyl-decanoyl-ACP  (cytosol)

95. 9-methyl-decanoyl-ACP:malonyl-[acyl-carrier-protein] C-acyltransferase (decarboxylating), EC 2.3.1.0
   Malonyl-acyl-carrierprotein- + 9-methyl-decanoyl-ACP => CO2 + ACP + 11-methyl-3-oxo-dodecanoyl-ACP  (cytosol)
   Genes: 47715_._206_._peg_._1910 and 47715_._206_._peg_._1915

96. 11-methyl-3-oxo-dodecanoyl-ACP:NADP+ oxidoreductase, EC 1.1.1.0
   NADPH + H+ + 11-methyl-3-oxo-dodecanoyl-ACP => NADP + 11-methyl-3-hydroxy-dodecanoyl-ACP  (cytosol)

97. 11-methyl-3-hydroxy-dodecanoyl-ACP hydro-lyase, EC 4.2.1.0
   11-methyl-3-hydroxy-dodecanoyl-ACP => H2O + 11-methyl-trans-dodec-2-enoyl-ACP  (cytosol)

98. 11-methyl-trans-dodec-2-enoyl-ACP:NADP+ oxidoreductase (A-specific), EC 1.3.1.0
   NADPH + H+ + 11-methyl-trans-dodec-2-enoyl-ACP => NADP + 11-methyl-dodecanoyl-ACP  (cytosol)

99. 11-methyl-dodecanoyl-ACP:malonyl-[acyl-carrier-protein] C-acyltransferase (decarboxylating), EC 2.3.1.0
   Malonyl-acyl-carrierprotein- + 11-methyl-dodecanoyl-ACP => CO2 + ACP + 13-methyl-3-oxo-tetra-decanoyl-ACP  (cytosol)
   Genes: 47715_._206_._peg_._1910 and 47715_._206_._peg_._1915

100. 13-methyl-3-oxo-tetra-decanoyl-ACP:NADP+ oxidoreductase, EC 1.1.1.0
   NADPH + H+ + 13-methyl-3-oxo-tetra-decanoyl-ACP => NADP + 13-methyl-3-hydroxy-tetra-decanoyl-ACP  (cytosol)

101. 13-methyl-3-hydroxy-tetra-decanoyl-ACP hydro-lyase, EC 4.2.1.0
   13-methyl-3-hydroxy-tetra-decanoyl-ACP => H2O + 13-methyl-trans-tetra-dec-2-enoyl-ACP  (cytosol)

102. 13-methyl-trans-tetra-dec-2-enoyl-ACP:NAD+ oxidoreductase (A-specific), EC 1.3.1.0
   NADH + H+ + 13-methyl-trans-tetra-dec-2-enoyl-ACP => NAD + 13-methyl-tetra-decanoyl-ACP  (cytosol)

103. 13-methyl-tetra-decanoyl-ACP:malonyl-[acyl-carrier-protein] C-acyltransferase (decarboxylating), EC 2.3.1.0
   Malonyl-acyl-carrierprotein- + 13-methyl-tetra-decanoyl-ACP => CO2 + ACP + 15-methyl-3-oxo-hexa-decanoyl-ACP  (cytosol)
   Genes: 47715_._206_._peg_._1910 and 47715_._206_._peg_._1915

104. 15-methyl-3-oxo-hexa-decanoyl-ACP:NADP+ oxidoreductase, EC 1.1.1.0
   NADPH + H+ + 15-methyl-3-oxo-hexa-decanoyl-ACP => NADP + 15-methyl-3-hydroxy-hexa-decanoyl-ACP  (cytosol)

105. 15-methyl-3-hydroxy-hexa-decanoyl-ACP hydro-lyase, EC 4.2.1.0
   15-methyl-3-hydroxy-hexa-decanoyl-ACP => H2O + 15-methyl-trans-hexa-dec-2-enoyl-ACP  (cytosol)

106. 15-methyl-trans-hexa-dec-2-enoyl-ACP:NADP+ oxidoreductase (A-specific), EC 1.3.1.0
   NADPH + H+ + 15-methyl-trans-hexa-dec-2-enoyl-ACP => NADP + 15-methyl-hexa-decanoyl-ACP  (cytosol)

107. 4-methyl-3-oxo-hexanoyl-ACP:NADP+ oxidoreductase, EC 1.1.1.0
   NADPH + H+ + 4-methyl-3-oxo-hexanoyl-ACP => NADP + 4-methyl-3-hydroxy-hexanoyl-ACP  (cytosol)

108. 4-methyl-3-hydroxy-hexanoyl-ACP hydro-lyase, EC 4.2.1.0
   4-methyl-3-hydroxy-hexanoyl-ACP => H2O + 4-methyl-trans-hex-2-enoyl-ACP  (cytosol)

109. 4-methyl-trans-hex-2-enoyl-ACP:NAD+ oxidoreductase (A-specific), EC 1.3.1.0
   NADH + H+ + 4-methyl-trans-hex-2-enoyl-ACP => NAD + 4-methyl-hexanoyl-ACP  (cytosol)

110. 4-methyl-hexanoyl-ACP:malonyl-[acyl-carrier-protein] C-acyltransferase (decarboxylating), EC 2.3.1.0
   Malonyl-acyl-carrierprotein- + 4-methyl-hexanoyl-ACP => CO2 + ACP + 6-methyl-3-oxo-octanoyl-ACP  (cytosol)
   Genes: 47715_._206_._peg_._1910 and 47715_._206_._peg_._1915

111. 6-methyl-3-oxo-octanoyl-ACP:NADP+ oxidoreductase, EC 1.1.1.0
   NADPH + H+ + 6-methyl-3-oxo-octanoyl-ACP => NADP + 6-methyl-3-hydroxy-octanoyl-ACP  (cytosol)

112. 6-methyl-3-hydroxy-octanoyl-ACP hydro-lyase, EC 4.2.1.0
   6-methyl-3-hydroxy-octanoyl-ACP => H2O + 6-methyl-trans-oct-2-enoyl-ACP  (cytosol)

113. 6-methyl-trans-oct-2-enoyl-ACP:NADP+ oxidoreductase (A-specific), EC 1.3.1.0
   NADPH + H+ + 6-methyl-trans-oct-2-enoyl-ACP => NADP + 6-methyl-octanoyl-ACP  (cytosol)

114. 6-methyl-octanoyl-ACP:malonyl-[acyl-carrier-protein] C-acyltransferase (decarboxylating), EC 2.3.1.0
   Malonyl-acyl-carrierprotein- + 6-methyl-octanoyl-ACP => CO2 + ACP + 8-methyl-3-oxo-decanoyl-ACP  (cytosol)
   Genes: 47715_._206_._peg_._1910 and 47715_._206_._peg_._1915

115. 8-methyl-3-oxo-decanoyl-ACP:NADP+ oxidoreductase, EC 1.1.1.0
   NADPH + H+ + 8-methyl-3-oxo-decanoyl-ACP => NADP + 8-methyl-3-hydroxy-decanoyl-ACP  (cytosol)

116. 8-methyl-3-hydroxy-decanoyl-ACP hydro-lyase, EC 4.2.1.0
   8-methyl-3-hydroxy-decanoyl-ACP => H2O + 8-methyl-trans-dec-2-enoyl-ACP  (cytosol)

117. 8-methyl-trans-dec-2-enoyl-ACP:NAD+ oxidoreductase (A-specific), EC 1.3.1.0
   NADH + H+ + 8-methyl-trans-dec-2-enoyl-ACP => NAD + 8-methyl-decanoyl-ACP  (cytosol)

118. 8-methyl-decanoyl-ACP:malonyl-[acyl-carrier-protein] C-acyltransferase (decarboxylating), EC 2.3.1.0
   Malonyl-acyl-carrierprotein- + 8-methyl-decanoyl-ACP => CO2 + ACP + 10-methyl-3-oxo-dodecanoyl-ACP  (cytosol)
   Genes: 47715_._206_._peg_._1910 and 47715_._206_._peg_._1915

119. 10-methyl-3-oxo-dodecanoyl-ACP:NADP+ oxidoreductase, EC 1.1.1.0
   NADPH + H+ + 10-methyl-3-oxo-dodecanoyl-ACP => NADP + 10-methyl-3-hydroxy-dodecanoyl-ACP  (cytosol)

120. 10-methyl-3-hydroxy-dodecanoyl-ACP hydro-lyase, EC 4.2.1.0
   10-methyl-3-hydroxy-dodecanoyl-ACP => H2O + 10-methyl-trans-dodec-2-enoyl-ACP  (cytosol)

121. 10-methyl-trans-dodec-2-enoyl-ACP:NAD+ oxidoreductase (A-specific), EC 1.3.1.0
   NADH + H+ + 10-methyl-trans-dodec-2-enoyl-ACP => NAD + 10-methyl-dodecanoyl-ACP  (cytosol)

122. 10-methyl-dodecanoyl-ACP:malonyl-[acyl-carrier-protein] C-acyltransferase (decarboxylating), EC 2.3.1.0
   Malonyl-acyl-carrierprotein- + 10-methyl-dodecanoyl-ACP => CO2 + ACP + 12-methyl-3-oxo-tetra-decanoyl-ACP  (cytosol)
   Genes: 47715_._206_._peg_._1910 and 47715_._206_._peg_._1915

123. 12-methyl-3-oxo-tetra-decanoyl-ACP:NADP+ oxidoreductase, EC 1.1.1.0
   NADPH + H+ + 12-methyl-3-oxo-tetra-decanoyl-ACP => NADP + 12-methyl-3-hydroxy-tetra-decanoyl-ACP  (cytosol)

124. 12-methyl-3-hydroxy-tetra-decanoyl-ACP hydro-lyase, EC 4.2.1.0
   12-methyl-3-hydroxy-tetra-decanoyl-ACP => H2O + 12-methyl-trans-tetra-dec-2-enoyl-ACP  (cytosol)

125. 12-methyl-trans-tetra-dec-2-enoyl-ACP:NADP+ oxidoreductase (A-specific), EC 1.3.1.0
   NADPH + H+ + 12-methyl-trans-tetra-dec-2-enoyl-ACP => NADP + 12-methyl-tetra-decanoyl-ACP  (cytosol)

126. 12-methyl-tetra-decanoyl-ACP:malonyl-[acyl-carrier-protein] C-acyltransferase (decarboxylating), EC 2.3.1.0
   Malonyl-acyl-carrierprotein- + 12-methyl-tetra-decanoyl-ACP => CO2 + ACP + 14-methyl-3-oxo-hexa-decanoyl-ACP  (cytosol)
   Genes: 47715_._206_._peg_._1910 and 47715_._206_._peg_._1915

127. 14-methyl-3-oxo-hexa-decanoyl-ACP:NADP+ oxidoreductase, EC 1.1.1.0
   NADPH + H+ + 14-methyl-3-oxo-hexa-decanoyl-ACP => NADP + 14-methyl-3-hydroxy-hexa-decanoyl-ACP  (cytosol)

128. 14-methyl-3-hydroxy-hexa-decanoyl-ACP hydro-lyase, EC 4.2.1.0
   14-methyl-3-hydroxy-hexa-decanoyl-ACP => H2O + 14-methyl-trans-hexa-dec-2-enoyl-ACP  (cytosol)

129. 14-methyl-trans-hexa-dec-2-enoyl-ACP:NADP+ oxidoreductase (A-specific), EC 1.3.1.0
   NADPH + H+ + 14-methyl-trans-hexa-dec-2-enoyl-ACP => NADP + 14-methyl-hexa-decanoyl-ACP  (cytosol)

130. DNA replication
   => DNA replication  (cytosol)
   Genes: (47715_._206_._peg_._1416 or 47715_._206_._peg_._1417) and (47715_._206_._peg_._2807 or 47715_._206_._peg_._2812 or 47715_._206_._peg_._2814 or 47715_._206_._peg_._792) and 47715_._206_._peg_._1049 and 47715_._206_._peg_._1089 and 47715_._206_._peg_._1097 and 47715_._206_._peg_._1098 and 47715_._206_._peg_._1110 and 47715_._206_._peg_._1134 and 47715_._206_._peg_._1143 and 47715_._206_._peg_._1144 and 47715_._206_._peg_._1394 and 47715_._206_._peg_._1515 and 47715_._206_._peg_._2064 and 47715_._206_._peg_._2070 and 47715_._206_._peg_._2800 and 47715_._206_._peg_._2801 and 47715_._206_._peg_._2805 and 47715_._206_._peg_._2806 and 47715_._206_._peg_._695

131. ATP:guanidinoethyyl-methyl-phosphate phosphotransferase, EC 2.7.3.7
   ATP + Guanidinoethyl methyl phosphate <=> ADP + H+ + N'-Phosphoguanidinoethyl methyl phosphate  (cytosol)
   Genes: 47715_._206_._peg_._2414

132. ATP:D-ribose-5-phosphate 1-phosphotransferase, EC 2.7.1.18
   ATP + H+ + ribose-5-phosphate <=> ADP + Ribose 1,5-bisphosphate  (cytosol)
   Genes: 47715_._206_._peg_._864

133. isopentadecanoyl-lipoteichoic acid synthesis (n=24), linked, glucose substituted, EC 2.4.1.52
   24 UDP-glucose + Isopentadecanoyllipoteichoic acid (n=24), linked, unsubstituted <=> 24 UDP + Isopentadecanoyllipoteichoic acid (n=24), linked, glucose substituted  (cytosol)
   Genes: 47715_._206_._peg_._1326 or 47715_._206_._peg_._1327 or 47715_._206_._peg_._2090 or 47715_._206_._peg_._2091 or 47715_._206_._peg_._68 or 47715_._206_._peg_._69

134. rxn03463, EC 2.4.99.8
   CMP-N-acetylneuraminate + GT1a <=> CMP + H+ + GQ1  (cytosol)
   Genes: 47715_._206_._peg_._1429

135. Acylneuraminyl hydrolase, EC 3.2.1.18
   Neu5Ac + GT1b <=> H2O + GQ1  (cytosol)
   Genes: 47715_._206_._peg_._357

136. Lactose galactohydrolase, EC 3.2.1.108, 3.2.1.23
   H2O + LACT <=> D-Glucose + Galactose  (cytosol)
   Genes: 47715_._206_._peg_._54 or 47715_._206_._peg_._54

137. Maltodextrin glucosidase (maltopentaose)
   H2O + Maltopentaose <=> D-Glucose + Maltotetraose  (cytosol)
   Genes: 47715_._206_._peg_._2517

138. D-Glucose-1-phosphate:D-glucose-1-phosphate 6-phosphotransferase, EC 2.7.1.41
   2 H+ + 2 Glucose-1-phosphate <=> D-Glucose + D-glucose-1,6-biphosphate  (cytosol)
   Genes: 47715_._206_._peg_._2863 or 47715_._206_._peg_._2870

139. Maltodextrin glucosidase (maltohexaose)
   H2O + Maltohexaose <=> D-Glucose + Maltopentaose  (cytosol)
   Genes: 47715_._206_._peg_._2517

140. Maltodextrin glucosidase (maltotetraose)
   H2O + Maltotetraose <=> D-Glucose + Amylotriose  (cytosol)
   Genes: 47715_._206_._peg_._2517

141. D-glucose aldose-ketose-isomerase, EC 5.3.1.5
   D-Glucose <=> D-Fructose  (cytosol)
   Genes: 47715_._206_._peg_._768 or 47715_._206_._peg_._834

142. Maltodextrin glucosidase (maltoheptaose)
   H2O + Maltoheptaose <=> D-Glucose + Maltohexaose  (cytosol)
   Genes: 47715_._206_._peg_._2517

143. beta-glucosidase (methyl-alpha-D-glucoside), EC 3.2.1.21
   H2O + alpha-Methyl-D-glucoside <=> D-Glucose + Methanol  (cytosol)
   Genes: 47715_._206_._peg_._357

144. beta-glucosidase, EC 3.2.1.21
   H2O + beta-Methylglucoside <=> D-Glucose + Methanol  (cytosol)
   Genes: 47715_._206_._peg_._357

145. Gal-beta1->3GalNAc-beta1->4Gal-beta1->4Glc-beta1->1'Cer galactohydrolase, EC 3.2.1.23
   H2O + GA1 <=> Galactose + GA2  (cytosol)
   Genes: 47715_._206_._peg_._54

146. rxn06752, EC 3.2.1.18
   H2O + GM2 <=> Neu5Ac + GA2  (cytosol)
   Genes: 47715_._206_._peg_._357

147. rxn06394, EC 3.2.1.18
   Neu5Ac + LacCer <=> H2O + GM3  (cytosol)
   Genes: 47715_._206_._peg_._357

148. rxn03467, EC 3.2.1.18
   H2O + GT1b <=> Neu5Ac + GD1b  (cytosol)
   Genes: 47715_._206_._peg_._357

149. rxn06760, EC 3.2.1.18
   Neu5Ac + GM1 <=> H2O + GD1a  (cytosol)
   Genes: 47715_._206_._peg_._357

150. rxn03185, EC 2.4.99.8
   CMP-N-acetylneuraminate + GD1a <=> CMP + H+ + GT1b  (cytosol)
   Genes: 47715_._206_._peg_._1429

151. rxn06759, EC 2.4.99.8
   CMP-N-acetylneuraminate + GM1 <=> CMP + H+ + GD1b  (cytosol)
   Genes: 47715_._206_._peg_._1429

152. ATP:nucleoside-phosphate phosphotransferase, EC 2.7.4.4
   ATP + Nucleoside phosphate <=> ADP + NDP  (cytosol)
   Genes: 47715_._206_._peg_._1422

153. myristoyl-lipoteichoic acid synthesis (n=24), unlinked, D-alanine substituted
   24 ATP + 24 D-Alanine + Myristoyllipoteichoic acid (n=24), linked, unsubstituted => 24 PPi + 24 AMP + 50 H+ + Myristoyllipoteichoic acid (n=24), linked, D-alanine substituted  (cytosol)
   Genes: 47715_._206_._peg_._463

154. diacylglycerol kinase (n-C14:1), EC 2.7.1.107
   ATP + 1,2-Diacyl-sn-glycerol ditetradec-7-enoyl <=> ADP + 1,2-ditetradec-7-enoyl-sn-glycerol 3-phosphate  (cytosol)
   Genes: 47715_._206_._peg_._1292